community_model_Steady_com (Aruldoss-Immanuel/Community_model): Starch and sucrose metabolism
Organism: Lactiplantibacillus plantarum WCFS1
7 reactions and 15 genes.
The model file names no subsystems; reactions are grouped by the subsystem or pathway that their identifiers have in BiGG, VMH, KEGG or MetaCyc, so a group may be only a fragment of its pathway.

1. "1,4-alpha-D-Glucan glucohydrolase"
   H2O → D-Glucose  (extracellular space)
   Genes: BT_4303 or BT_3677 or BT_2916 or BT_3021 or BT_2908 Closed in the default model.

2. Dextrin 6-alpha-D-glucanohydrolase
   H2O → D-Glucose  (extracellular space)
   Genes: BT_4303 or BT_3677 or BT_2916 or BT_3021 or BT_2908 Closed in the default model.

3. "Sucrose:1,4-alpha-D-glucan 4-alpha-D-glucosyltransferase"
   Sucrose → D-Fructose  (cytosol)
   Genes: BT_2873 Closed in the default model.

4. "1,4-alpha-D-Glucan glucanohydrolase"
   H2O → Dextrin  (cytosol)
   Genes: BT_3514 or BT_2958 or BT_2097 or BT_0997 or BT_2901 Closed in the default model.

5. "Sucrose:1,6-alpha-D-glucan 6-alpha-D-glucosyltransferase"
   Sucrose → D-Fructose  (extracellular space)
   Genes: BT_3362 or BT_2873 Closed in the default model.

6. Starch(n+m) + H2O <=> Starch(n) + Starch(m)
   H2O → Starch  (extracellular space)
   Genes: BT_3514 or BT_2958 or BT_2097 or BT_0997 or BT_2901 Closed in the default model.

7. "1,4-alpha-D-Glucan maltohydrolase"
   Starch → Dextrin + Maltose  (extracellular space)
   Genes: BT_3797 or BT_2908 or BT_4251 or BT_3160 or BT_3514 or BT_2958 or BT_2097 or BT_0997 or BT_2901 Closed in the default model.